One subsystem of Lactobacillus reuteri lpuph (Tjmoutinho/Lactobacillus), a genome-scale metabolic model of Limosilactobacillus reuteri subsp. murium: 10 reactions and 6 genes.
The model file names no subsystems; reactions are grouped by the subsystem or pathway that their identifiers have in BiGG, VMH, KEGG or MetaCyc, so a group may be only a fragment of its pathway.

reaction | equation | compartment | EC | gene rule | PMID
2-amino-4-hydroxy-6-(D-erythro-1,2,3-trihydroxypropyl)-7,8-dihydropteridine glycolaldehyde-lyase | Dihydroneopterin ⇌ Glycolaldehyde + 6-hydroxymethyl dihydropterin | cytosol | 4.1.2.25 | 863368_._3_._peg_._194 | -
ATP:2-amino-4-hydroxy-6-hydroxymethyl-7,8-dihydropteridine 6'-pyrophosphotransferase | ATP + 6-hydroxymethyl dihydropterin ⇌ AMP + H+ + 2-Amino-4-hydroxy-6-hydroxymethyl-7-8-dihydropteridinediphosphate | cytosol | 2.7.6.3 | 863368_._3_._peg_._195 | -
2-amino-4-hydroxy-6-hydroxymethyl-7,8-dihydropteridine-diphosphate:4-aminobenzoate 2-amino-4-hydroxydihydropteridine-6-methenyltransferase | ABEE + 2-Amino-4-hydroxy-6-hydroxymethyl-7-8-dihydropteridinediphosphate → PPi + H+ + Dihydropteroate | cytosol | 2.5.1.15 | 863368_._3_._peg_._199 | -
2-amino-4-hydroxy-6-hydroxymethyl-7,8-dihydropteridine:4-aminobenzoate 2-amino-4-hydroxydihydropteridine-6-methenyltransferase | ABEE + 6-hydroxymethyl dihydropterin ⇌ H2O + Dihydropteroate | cytosol | 2.5.1.15 | 863368_._3_._peg_._199 | -
7,8-dihydropteroate:L-glutamate ligase (ADP-forming) | ATP + L-Glutamate + Dihydropteroate → ADP + Phosphate + H+ + Dihydrofolate | cytosol | 6.3.2.12, 6.3.2.17 | (863368_._3_._peg_._197 or 863368_._3_._peg_._280) and (863368_._3_._peg_._197 or 863368_._3_._peg_._280) | -
GTP 8,9-hydrolase | H2O + GTP → Formamidopyrimidine nucleoside triphosphate | cytosol | 3.5.4.16 | 863368_._3_._peg_._196 | -
formamidopyrimidine nucleoside triphosphate amidohydrolase | H2O + Formamidopyrimidine nucleoside triphosphate ⇌ Formate + H+ + 2,5-Diaminopyrimidine nucleoside triphosphate | cytosol | 3.5.4.16 | 863368_._3_._peg_._196 | -
2,5-Diaminopyrimidine nucleoside triphosphate mutase | 2,5-Diaminopyrimidine nucleoside triphosphate ⇌ 2,5-Diamino-6-(5'-triphosphoryl-3',4'-trihydroxy-2'-oxopentyl)- amino-4-oxopyrimidine | cytosol | 3.5.4.16 | 863368_._3_._peg_._196 | -
2-Amino-4-hydroxy-6-(erythro-1,2,3-trihydroxypropyl) dihydropteridine triphosphate hydrolase | 2,5-Diamino-6-(5'-triphosphoryl-3',4'-trihydroxy-2'-oxopentyl)- amino-4-oxopyrimidine → H2O + 7,8-Dihydroneopterin 3'-triphosphate | cytosol | 3.5.4.16 | 863368_._3_._peg_._196 | -
Tetrahydrofolate:L-glutamate gamma-ligase (ADP-forming) | ATP + L-Glutamate + Tetrahydrofolate → ADP + Phosphate + H+ + THF-L-glutamate | cytosol | 6.3.2.17 | (863368_._3_._peg_._197 or 863368_._3_._peg_._280) and (863368_._3_._peg_._197 or 863368_._3_._peg_._280) | -

Genes: 863368_._3_._peg_._199, 863368_._3_._peg_._194, 863368_._3_._peg_._196, 863368_._3_._peg_._195, 863368_._3_._peg_._197, 863368_._3_._peg_._280

Subsystem: Folate biosynthesis